One subsystem of EMBL GEMs Gordonia terrae 3612, a genome-scale metabolic model of Gordonia terrae 3612: 8 reactions and 12 genes.
The model file names no subsystems; reactions are grouped by the subsystem or pathway that their identifiers have in BiGG, VMH, KEGG or MetaCyc, so a group may be only a fragment of its pathway.

- Mycothiol (reduced) + Bimane => 2 H+ + Bimane conjugated mycothiol (mtb) in the cytosol. BMNMSHS, no gene assigned.
- ATP + L-Cysteine + 1D-myo-inositol 2-deoxy-D-glucopyranoside => AMP + 2 H+ + Diphosphate + Cys-1D-myo-inositol 2-deoxy-D-glucopyranoside in the cytosol. Cys-1D-myo-inositol 2-deoxy-D-glucopyranoside synthase, encoded by mshC.
- 2 H+ [cytosol] + Menaquinol 8 [cytosol] + 0.5 O2 [cytosol] => H2O [cytosol] + Menaquinone 8 [cytosol] + 2 H+ [extracellular space]. CYTBD2, encoded by cydC and cydD and cydB and BCM27_RS05280.
- Formyl-CoA + H2O => Coenzyme A + Formate + H+ in the cytosol. Formyl coa hydrolase (EC 3.1.2.10), encoded by BCM27_RS11835.
- Nicotinamide adenine dinucleotide phosphate + 2 Mycothiol (reduced) <=> H+ + Nicotinamide adenine dinucleotide phosphate - reduced + Mycothiol (oxidized - dimer) in the cytosol. MYCTR, encoded by mtr.
- Oxidized glutathione + 2 Mycothiol (reduced) <=> 2 Reduced glutathione + Mycothiol (oxidized - dimer) in the cytosol. MYCTR2, encoded by mtr.
- Hydrogen peroxide + Methanol => Formaldehyde + 2 H2O in the cytosol. Peroxidase (multiple substrates) (EC 1.11.1.7), encoded by katG.
- Formaldehyde + H2O + Nicotinamide adenine dinucleotide => Formate + 2 H+ + Nicotinamide adenine dinucleotide - reduced in the cytosol. Aldehyde dehydrogenase  formaldehyde  NAD (EC 1.2.1.46), encoded by BCM27_RS23730 or BCM27_RS19715 or BCM27_RS00800 or BCM27_RS15770.

Genes: BCM27_RS23730, BCM27_RS19715, BCM27_RS00800, BCM27_RS15770, mshC, cydC, cydD, cydB, BCM27_RS05280, BCM27_RS11835, mtr, katG

Subsystem: Redox Metabolism